One subsystem of Core_model_1_0_0_alpha (Subasree514/Flux_Simulations), a genome-scale metabolic model of an organism or community that the file does not name: 3 reactions.

reaction | equation | compartment | EC | gene rule | PMID
CHORISMATEMUT-RXN:Chorismate mutase | Chorismate => Prephenate | plastid | 5.4.99.5 | - | -
PREPHENATE-TRANSAMINE-RXN:glutamate-prephenate aminotransferase | Prephenate + L-Glutamate => 2-KETOGLUTARATE + L-arogenate | plastid | 2.6.1.79 | - | -
CARBOXYCYCLOHEXADIENYL-DEHYDRATASE-RXN:Carboxycyclohexadienyl dehydratase | L-arogenate + H+ => L-Phenylalanine + H2O + CARBON-DIOXIDE | plastid | 4.2.1.91 | - | -

Subsystem: L-phenylalanine biosynthesis II